One subsystem of blankName (saracardoso/Metabolic_Models), a genome-scale metabolic model of Homo sapiens: 455 reactions and 65 genes (part 1 of 3).

- ocosatetraenoylcarnitine [cytosol] => ocosatetraenoylcarnitine [mitochondria]. Transport into the Mitochondria (Carnitine), encoded by SLC25A20. Closed in the default model.
- H2O + NAD+ + 2(S)-pristanal => 2 H+ + NADH + pristanic acid in the cytosol. Aldehyde Dehydrogenase (Pristanal, NAD), encoded by ALDH3A2. PMID 11591435, 8528251.
- ATP + CoA + pristanic acid => AMP + PPi + Pristanoyl Coenzyme A in the cytosol. Fatty-Acid- Coenzyme A Ligase (EC 6.2.1.3), encoded by SLC27A2. PMID 11591435.
- eicosanoylcarnitine [cytosol] => eicosanoylcarnitine [mitochondria]. Transport into the Mitochondria (Carnitine), encoded by SLC25A20. Closed in the default model.
- L-palmitoylcarnitine [cytosol] => L-palmitoylcarnitine [mitochondria]. C160 Transport into the Mitochondria, encoded by SLC25A20. PMID 14598172. Closed in the default model.
- palmitoleoyl-carnitine [cytosol] => palmitoleoyl-carnitine [mitochondria]. C161 Transport into the Mitochondria (EC 2.3.1.21), encoded by SLC25A20. Closed in the default model.
- stearoylcarnitine [cytosol] => stearoylcarnitine [mitochondria]. C180 Transport into the Mitochondria, encoded by SLC25A20. PMID 14598172. Closed in the default model.
- arachidonyl-carnitine [cytosol] => arachidonyl-carnitine [mitochondria]. Arachidonic Acid Transport into the Mitochondria, encoded by SLC25A20. PMID 14598172. Closed in the default model.
- docosahexaenoylcarnitine [cytosol] => docosahexaenoylcarnitine [mitochondria]. C226 Transport into the Mitochondria, no gene assigned. PMID 14598172. Closed in the default model.
- (7Z,10Z,13Z,16Z,19Z)-docosapentaenoylcarnitine [cytosol] => (7Z,10Z,13Z,16Z,19Z)-docosapentaenoylcarnitine [mitochondria]. Transport into the Mitochondria (Carnitine), encoded by SLC25A20. Closed in the default model.
- (4Z,7Z,10Z,13Z,16Z)-docosapentaenoylcarnitine [cytosol] => (4Z,7Z,10Z,13Z,16Z)-docosapentaenoylcarnitine [mitochondria]. Transport into the Mitochondria (Carnitine) (EC 3.5.4.12), encoded by SLC25A20. Closed in the default model.
- eicosatrienoylcarnitine [cytosol] => eicosatrienoylcarnitine [mitochondria]. Transport into the Mitochondria (Carnitine), encoded by SLC25A20. Closed in the default model.
- 2,6-dimethylheptanoyl-carnitine [cytosol] <=> 2,6-dimethylheptanoyl-carnitine [mitochondria]. Transport of 2, 6 Dimethylheptanoyl Carnitine, Mitochondrial (EC 2.5.1.1), no gene assigned.
- 4,8-dimethylnonanoylcarnitine [cytosol] => 4,8-dimethylnonanoylcarnitine [mitochondria]. 4, 8 Dimethylnonanoyl Carnitine Transport, Mitochondrial (EC 2.3.1.21), no gene assigned. PMID 9299016, 9819701. Closed in the default model.
- (8Z,11Z,14Z,17Z)-eicosatetraenoylcarnitine [cytosol] => (8Z,11Z,14Z,17Z)-eicosatetraenoylcarnitine [mitochondria]. Transport of 8Z,11Z,14Z,17Z-Eicosatetraenoylcarnitine, Mitochondrial, encoded by SLC25A20. Closed in the default model.
- ATP + CoA + elaidate <=> (2E)-octadecenoyl-CoA + AMP + PPi in the cytosol. Fatty-Acid- Coenzyme A Ligase (EC 6.2.1.3), encoded by ACSL1. PMID 15292367.
- (2E)-octadecenoyl-CoA + L-carnitine => (9E)-octadecenoylcarnitine + CoA in the cytosol. Carnitine O-Palmitoyltransferase (EC 2.3.1.21), encoded by CPT1A or CPT1C or CPT1B. Closed in the default model.
- (9E)-octadecenoylcarnitine [cytosol] => (9E)-octadecenoylcarnitine [mitochondria]. Transport of (9E)-Octadecenoylcarnitine, Mitochondrial (EC 2.3.1.21), encoded by SLC25A20. Closed in the default model.
- (9E)-octadecenoylcarnitine + CoA <=> (2E)-octadecenoyl-CoA + L-carnitine in the mitochondria. Carnitine Transferase (EC 2.6.1.1), encoded by CPT2.
- (2E)-octadecenoyl-CoA + 5 CoA + 4 FAD + 5 H2O + 5 NAD+ => 5 acetyl-CoA + 4 FADH2 + 5 H+ + 5 NADH + octanoyl-CoA in the mitochondria. Beta Oxidation Fatty Acid (EC 4.2.1.74), encoded by ACADM or ACADS. Closed in the default model.
- CoA + 3-Oxo-Cis-8-Tetradecenoyl Coenzyme A <=> acetyl-CoA + Cis-6-Dodecenoyl Coenzyme A in the mitochondria. Acetyl Coenzyme A C-Acyltransferase (EC 2.3.1.16), encoded by HADHA or HADHB or ACAA2. PMID 10407780, 7775433.
- O2 + Cis-6-Dodecenoyl Coenzyme A => H2O2 + trans,cis-lauro-2,6-dienoyl-CoA in the mitochondria. Acyl Coenzyme A Oxidase (EC 1.3.3.6), encoded by ACOX1. PMID 11356164, 7775433.
- 3 CoA + 3 FAD + 3 H2O + 3 NAD+ + octanoyl-CoA => 4 acetyl-CoA + 3 FADH2 + 3 H+ + 3 NADH in the mitochondria. Beta Oxidation of Med/Long Chain Fatty Acid (EC 1.3.99.3), encoded by ACADM or ACADS. PMID 2565344, 3035565. Closed in the default model.
- NADP+ + octanoyl-CoA <=> (2E)-octenoyl-CoA + H+ + NADPH in the mitochondria. Trans-Oct-2-Enoyl Coenzyme A Reductase (EC 1.3.1.38), encoded by PECR or MECR. PMID 12654921.
- octanoyl-CoA + ubiquinone => (2E)-octenoyl-CoA + ubiquinol in the mitochondria. Acyl-CoA Oxidase (EC 1.3.3.6), encoded by ACOX3 or ACOX1. PMID 17603022, 1774065, 3597357, 6240978, 7876265. Closed in the default model.
- CoA + FAD + H2O + NAD+ + octanoyl-CoA => acetyl-CoA + FADH2 + H+ + hexanoyl-CoA + NADH in the mitochondria. Fatty Acid Beta Oxidation (C8->C6), Mitochondrial, encoded by ACADM and ECHS1 and HADH and ACAA2. PMID 20195903, 20490924, 17143551.
- (2E)-hexenoyl-CoA + H+ + NADPH <=> hexanoyl-CoA + NADP+ in the mitochondria. Trans-Hex-2-Enoyl Coenzyme A Reductase (EC 1.3.1.38), encoded by PECR or MECR. PMID 12654921.
- hexanoyl-CoA + ubiquinone => (2E)-hexenoyl-CoA + ubiquinol in the mitochondria. Acyl-CoA Oxidase (EC 1.3.3.6), encoded by ACOX3 or ACOX1. PMID 17603022, 1774065, 3597357, 6240978, 7876265. Closed in the default model.
- (2E)-hexenoyl-CoA + CoA + H2O + NAD+ => acetyl-CoA + butyryl-CoA + H+ + NADH in the mitochondria. Fatty Acid Beta Oxidation (C6:1->C4:0), Mitochondrial, encoded by ECHS1 and HADH and ACAA2. PMID 20195903, 20490924, 17143551.
- butyryl-CoA + CoA + FAD + H2O + NAD+ => 2 acetyl-CoA + FADH2 + H+ + NADH in the mitochondria. Fatty Acid Beta Oxidation (C4->C2), Mitochondrial, encoded by ACADS and ECHS1 and HADH and ACAA2. PMID 20195903, 20490924, 17143551.
- CoA + FAD + H2O + hexanoyl-CoA + NAD+ => acetyl-CoA + butyryl-CoA + FADH2 + H+ + NADH in the mitochondria. Fatty Acid Beta Oxidation (C6->C4), Mitochondrial, encoded by ACADM and ECHS1 and HADH and ACAA2. PMID 20195903, 20490924, 17143551.
- H2O + hexanoyl-CoA => CoA + H+ + Hexanoate (N-C6:0) in the mitochondria. Acyl-Coenzyme A Hydrolase, Mitochondrial, no gene assigned. Closed in the default model.
- CoA + hexadecenoylcarnitine(9) <=> (2E)-hexadecenoyl-CoA + L-carnitine in the mitochondria. C161 Transport into the Mitochondria (EC 2.3.1.21), encoded by CPT2.
- (2E)-hexadecenoyl-CoA + 4 CoA + 3 FAD + 4 H2O + 4 NAD+ => 4 acetyl-CoA + 3 FADH2 + 4 H+ + 4 NADH + octanoyl-CoA in the mitochondria. Beta Oxidation Fatty Acid (EC 4.2.1.74), encoded by ACADM or ACADS. Closed in the default model.
- NADP+ + palmitoyl-CoA <=> (2E)-hexadecenoyl-CoA + H+ + NADPH in the mitochondria. Trans-Hexadec-2-Enoyl Coenzyme A Reductase (EC 1.3.1.38), encoded by PECR or MECR. PMID 12654921.
- L-carnitine [mitochondria] + propanoyl-CoA [cytosol] => L-carnitine [cytosol] + propanoyl-CoA [mitochondria]. Active Transport, no gene assigned. PMID 12133002, 4475632, 5810070. Closed in the default model.
- L-carnitine + (2E)-hexadecenoyl-CoA <=> CoA + hexadecenoylcarnitine(9) in the cytosol. Carnitine O-Palmitoyltransferase (EC 2.3.1.21), encoded by CPT1A or CPT1C or CPT1B.
- hexadecenoylcarnitine(9) [cytosol] => hexadecenoylcarnitine(9) [mitochondria]. C161 Transport into the Mitochondria (EC 2.3.1.21), encoded by SLC25A20. Closed in the default model.
- L-carnitine + oleoyl-CoA => CoA + octadecenoylcarnitine(5) in the cytosol. Transport of Octadecenoyl Coenzyme A into Mitochondrial Matrix (EC 2.3.1.21), encoded by CPT1A or CPT1C or CPT1B. PMID 1988962. Closed in the default model.
- octadecenoylcarnitine(5) [cytosol] => octadecenoylcarnitine(5) [mitochondria]. C181 Transport into the Mitochondria (EC 2.3.1.21), encoded by SLC25A20. PMID 14598172. Closed in the default model.
- CoA + octadecenoylcarnitine(5) => L-carnitine + oleoyl-CoA in the mitochondria. Transport of Octadecenoyl Coenzyme A into Mitochondrial Matrix (EC 2.3.1.21), encoded by CPT2. PMID 1528846, 1988962. Closed in the default model.
- CoA + 11-Octadecenoyl Carnitine <=> L-carnitine + 11-Octadecenoyl Coenzyme A in the mitochondria. Transport of 11-Octadecenoyl Carnitine into the Mitochondrial Matrix, encoded by CPT2.
- 5 CoA + 4 FAD + 5 H2O + 5 NAD+ + 11-Octadecenoyl Coenzyme A => 5 acetyl-CoA + 4 FADH2 + 5 H+ + 5 NADH + octanoyl-CoA in the mitochondria. Beta Oxidation Fatty Acid (EC 4.2.1.74), encoded by ACADM or ACADS. Closed in the default model.
- CoA + FAD + H2O + NAD+ + 11-Octadecenoyl Coenzyme A => acetyl-CoA + FADH2 + H+ + NADH + palmitoleoyl-CoA in the mitochondria. Fatty Acid Beta Oxidation (C18:1->C16:1), Mitochondrial, encoded by ACADVL and HADHA and HADHB. PMID 20195903, 20490924, 17143551.
- 4 CoA + 3 FAD + 4 H2O + 4 NAD+ + palmitoleoyl-CoA => 4 acetyl-CoA + 3 FADH2 + 4 H+ + 4 NADH + octanoyl-CoA in the mitochondria. Beta Oxidation Fatty Acid (EC 4.2.1.74), encoded by ACADM or ACADS. Closed in the default model.
- CoA + FAD + H2O + NAD+ + palmitoleoyl-CoA => acetyl-CoA + FADH2 + H+ + NADH + 7-Tetradecenoyl Coenzyme A in the mitochondria. Fatty Acid Beta Oxidation (C16:1->C14:1), Mitochondrial, encoded by ACADVL and HADHA and HADHB. PMID 20195903, 20490924, 17143551.
- CoA + FAD + H2O + NAD+ + 7-Tetradecenoyl Coenzyme A => acetyl-CoA + FADH2 + H+ + NADH + 5-Dodecenoyl Coenzyme A in the mitochondria. Fatty Acid Beta Oxidation (C14:1->C12:1), Mitochondrial, encoded by ACADVL and HADHA and HADHB. PMID 20195903, 20490924, 17143551.
- CoA + FAD + H2O + NAD+ + 5-Dodecenoyl Coenzyme A => acetyl-CoA + FADH2 + H+ + NADH + trans-3-decenoyl-CoA in the mitochondria. Fatty Acid Beta Oxidation (C12:1->C10:1), Mitochondrial, encoded by ACADM and ECHS1 and HADH and ACAA2. PMID 20195903, 20490924, 17143551.
- FAD + H2O + 7-Tetradecenoyl Coenzyme A => FADH2 + 3-Hydroxy Tetradecenoyl-7 Coenzyme A in the mitochondria. Fatty Acid Beta Oxidation (C14:1->C14:1Oh), Mitochondrial, encoded by ACADVL and HADHA. PMID 21281499.
- 3-Hydroxy Tetradecenoyl-7 Coenzyme A [mitochondria] <=> 3-Hydroxy Tetradecenoyl-7 Coenzyme A [cytosol]. Transport of 3-Hydroxytetradecenoyl Coenzyme A from Mitochondria into Cytosol, encoded by DBI. PMID 20511713, 11859412, 16908521, 8001684.
- L-carnitine + 3-Hydroxy Tetradecenoyl-7 Coenzyme A <=> CoA + 3-Hydroxy Tetradecenoyl-7-Carnitine in the cytosol. Production of 3-Hydroxytetradecenoyl Carnitine, encoded by CPT1A or CPT1C or CPT1B. PMID 21281499.
- 3-Hydroxy Tetradecenoyl-7-Carnitine [cytosol] => 3-Hydroxy Tetradecenoyl-7-Carnitine [extracellular]. Excretion of 3-Hydroxy Tetradecenoyl-7-Carnitine, no gene assigned. PMID 21281499. Closed in the default model.
- FAD + H2O + palmitoleoyl-CoA => FADH2 + 3-Hydroxyhexadecenoyl Coenzyme A in the mitochondria. Production of 3-Hydroxyhexadecenoylcoa, encoded by ACADVL and HADHA. PMID 9510849, 10657369.
- 3-Hydroxyhexadecenoyl Coenzyme A [mitochondria] <=> 3-Hydroxyhexadecenoyl Coenzyme A [cytosol]. Transport of 3-Hydroxyhexadecenoylcoa from Mitochondria into the Cytosol, encoded by DBI. PMID 20511713, 11859412, 16908521, 8001684.
- L-carnitine + 3-Hydroxyhexadecenoyl Coenzyme A <=> CoA + 3-Hydroxyhexadecenoylcarnitine in the cytosol. Production of 3-Hydroxyhexadecenoylcarnitine, encoded by CPT1A or CPT1C or CPT1B. PMID 15794660.
- 3-Hydroxyhexadecenoylcarnitine [cytosol] => 3-Hydroxyhexadecenoylcarnitine [extracellular]. Transport of 3-Hydroxyhexadecenoyl Carnitine into Extra Cellular Space, no gene assigned. PMID 19720082. Closed in the default model.
- 5 CoA + 4 FAD + 5 H2O + 5 NAD+ + oleoyl-CoA => 5 acetyl-CoA + 4 FADH2 + 5 H+ + 5 NADH + octanoyl-CoA in the mitochondria. Beta Oxidation Fatty Acid (EC 4.2.1.74), encoded by ACADM or ACADS. Closed in the default model.
- CoA + octadecenoylcarnitine(5) <=> L-carnitine + oleoyl-CoA in the cytosol. Carnitine Octadecenoyl Transferase, no gene assigned. PMID 21749716.
- L-carnitine + linolenoyl-CoA => CoA + Alpha-Linolenyl Carnitine in the cytosol. Carnitine O-Palmitoyltransferase (EC 2.3.1.21), encoded by CPT1A or CPT1C or CPT1B. Closed in the default model.
- Alpha-Linolenyl Carnitine [cytosol] => Alpha-Linolenyl Carnitine [mitochondria]. Transport into the Mitochondria (Carnitine), encoded by SLC25A20. Closed in the default model.
- CoA + Alpha-Linolenyl Carnitine => L-carnitine + linolenoyl-CoA in the mitochondria. Carnitine Transferase, encoded by CPT2. Closed in the default model.
- 5 CoA + 2 FAD + 5 H2O + linolenoyl-CoA + 5 NAD+ => 5 acetyl-CoA + 2 FADH2 + 5 H+ + 5 NADH + octanoyl-CoA in the mitochondria. Beta Oxidation of Fatty Acid (EC 4.2.1.74), encoded by ACADM or ACADS. Closed in the default model.
- CoA + FAD + H2O + linolenoyl-CoA + NAD+ => acetyl-CoA + FADH2 + H+ + NADH + 7,10,13-Hexadecatrienoyl Coenzyme A in the mitochondria. Fatty Acid Beta Oxidation (C18:3->C16:3), Mitochondrial, encoded by ACADVL and HADHA and HADHB. PMID 20195903, 20490924, 17143551.
- CoA + FAD + H2O + NAD+ + 7,10,13-Hexadecatrienoyl Coenzyme A => acetyl-CoA + FADH2 + H+ + NADH + 5,8,11-Tetradecatrienoyl Coenzyme A in the mitochondria. Fatty Acid Beta Oxidation (C16:3->C14:3), Mitochondrial, encoded by ACADVL and HADHA and HADHB. PMID 20195903, 20490924, 17143551.
- CoA + FAD + H2O + NAD+ + 5,8,11-Tetradecatrienoyl Coenzyme A => acetyl-CoA + FADH2 + H+ + NADH + 3,6,9-Dodecatrienoyl Coenzyme A in the mitochondria. Fatty Acid Beta Oxidation (C14:3->C12:3), Mitochondrial, encoded by ACADVL and HADHA and HADHB. PMID 20195903, 20490924, 17143551.
- 3,6,9-Dodecatrienoyl Coenzyme A => 2,6,9-Dodecatrienoyl Coenzyme A in the mitochondria. Isomerization (C12:3), Mitochondrial, encoded by ECI1. PMID 15351645.
- CoA + H2O + NAD+ + 2,6,9-Dodecatrienoyl Coenzyme A => acetyl-CoA + H+ + NADH + 4,7-Decadienoyl Coenzyme A in the mitochondria. Fatty Acid Beta Oxidation (C12:3->C10:2), Mitochondrial, encoded by ECHS1 and HADH and ACAA2. PMID 20195903, 20490924, 17143551.
- FAD + 4,7-Decadienoyl Coenzyme A => FADH2 + 2,4,7-Decatrienoyl Coenzyme A in the mitochondria. Fatty Acid Beta Oxidation (C10:2->C10:3), Mitochondrial, encoded by ACADM. PMID 15337167.
- H+ + NADPH + 2,4,7-Decatrienoyl Coenzyme A => NADP+ + 3,7-Decadienoyl Coenzyme A in the mitochondria. Fatty Acid Beta Oxidation (C10:3->C10:2), Mitochondrial, encoded by DECR1. PMID 7818482.
- 3,7-Decadienoyl Coenzyme A => 2,7-Decadienoyl Coenzyme A in the mitochondria. Isomerization (C10:2), Mitochondrial, encoded by ECI1. PMID 15351645.
- CoA + H2O + NAD+ + 2,7-Decadienoyl Coenzyme A => acetyl-CoA + H+ + NADH + 5-Octenoyl Coenzyme A in the mitochondria. Fatty Acid Beta Oxidation (C10:2->C8:1), Mitochondrial, encoded by ECHS1 and HADH and ACAA2. PMID 20195903, 20490924, 17143551.
- CoA + FAD + H2O + NAD+ + 5-Octenoyl Coenzyme A => acetyl-CoA + FADH2 + H+ + NADH + 3-Hexenoyl Coenzyme A in the mitochondria. Fatty Acid Beta Oxidation (C8:1->C6:1), Mitochondrial, encoded by ACADM and ECHS1 and HADH and ACAA2. PMID 20195903, 20490924, 17143551.
- 3-Hexenoyl Coenzyme A => (2E)-hexenoyl-CoA in the mitochondria. Isomerization (C6:1), Mitochondrial, encoded by ECI1. PMID 15351645.
- H2O + 7,10,13-Hexadecatrienoyl Coenzyme A => CoA + H+ + (Z,Z,Z)-7,10,13-Hexadecatrienoic Acid in the mitochondria. Hydrolysis of 7, 10, 13-Hexadecatrienoylcoa to 7, 10, 13-Hexadecatrienoic Acid (EC 3.1.2.2), encoded by ACOT7 or ACOT8 or ACOT13 or ACOT2. PMID 11755680. Closed in the default model.
- decanoyl-CoA + L-carnitine <=> CoA + Decanoyl Carnitine in the cytosol. Production of Decanoylcarnitine, encoded by CPT1A or CPT1C or CPT1B. PMID 18767270, 18075239.
- Decanoyl Carnitine [cytosol] => Decanoyl Carnitine [extracellular]. Transport of Decanoyl Carnitine into Extra Cellular Space, no gene assigned. PMID 19720082. Closed in the default model.
- L-carnitine + Sebacoyl Coenzyme A => CoA + Sebacoyl Carnitine in the cytosol. Production of Sebacoylcarnitine, encoded by CPT1A or CPT1C or CPT1B. PMID 20173117. Closed in the default model.
- Sebacoyl Carnitine [peroxisome] <=> Sebacoyl Carnitine [cytosol]. Transport of Sebacoyl Carnitine into Cytosol, encoded by SLC25A20. PMID 18264800.
- Sebacoyl Carnitine [cytosol] => Sebacoyl Carnitine [extracellular]. Transport of Sebacoyl Carnitine into Extra Cellular Space, no gene assigned. PMID 6959231, 3119938. Closed in the default model.
- L-carnitine + (S)-hydroxydecanoyl-CoA <=> CoA + 3-Hydroxydecanoylcarnitine in the cytosol. Production of 3-Ohdecanoylcarnitinec, encoded by CPT1A or CPT1C or CPT1B. PMID 10657396, 15794660.
- 3-Hydroxydecanoylcarnitine [cytosol] => 3-Hydroxydecanoylcarnitine [extracellular]. Transport of 3-Hydroxydecanoyl Carnitine into Extra Cellular Space, no gene assigned. PMID 19720082. Closed in the default model.
- lauroyl-CoA + L-carnitine => CoA + Lauroyl Carnitine in the cytosol. Production of Dodecanoylcarnitine, encoded by CPT1A or CPT1C or CPT1B. PMID 12828998, 9498103, 3955080. Closed in the default model.
- Lauroyl Carnitine [cytosol] => Lauroyl Carnitine [extracellular]. Transport of Lauroyl Carnitine into Extra Cellular Space, no gene assigned. PMID 21463612, 12828998, 9498103, 20026021. Closed in the default model.
- L-carnitine + (S)-3-hydroxydodecanoyl-CoA <=> CoA + 3-Hydroxydodecanoylcarnitine in the cytosol. Production of 3-Ohdodecanoylcarnitinec, encoded by CPT1A or CPT1C or CPT1B. PMID 10657396, 15794660.
- 3-Hydroxydodecanoylcarnitine [cytosol] => 3-Hydroxydodecanoylcarnitine [extracellular]. Transport of 3-Hydroxydodecanoyl Carnitine into Extra Cellular Space, no gene assigned. PMID 15535801. Closed in the default model.
- L-carnitine + myristoyl-CoA => CoA + tetradecanoylcarnitine in the cytosol. Production of Myristoylcarnitine, encoded by CPT1A or CPT1C or CPT1B. PMID 19137688, 15653102, 12403251. Closed in the default model.
- L-carnitine + Tetradecadienoyl Coenzyme A => CoA + Tetradecadienoyl Carnitine in the cytosol. Production of Tetradecadienoylcarnitine, encoded by CPT1A or CPT1C or CPT1B. PMID 11433098. Closed in the default model.
- Tetradecadienoyl Carnitine [cytosol] => Tetradecadienoyl Carnitine [extracellular]. Transport of Tetradecadienoyl Carnitine into Extra Cellular Space, no gene assigned. PMID 19720082. Closed in the default model.
- L-carnitine + 3-Hydroxy Trans5,8Tetradecadienoyl Coenzyme A <=> CoA + 3-Hydroxy Trans5,8Tetradecadienoyl Carnitine in the cytosol. Production of 3-Hydroxytetradeca Dienoyl Carnitine, encoded by CPT1A or CPT1C or CPT1B. PMID 21281499.
- 3-Hydroxy Trans5,8Tetradecadienoyl Carnitine [cytosol] => 3-Hydroxy Trans5,8Tetradecadienoyl Carnitine [extracellular]. Excretion of 3-Hydroxy Trans5,8Tetradecadienoyl Carnitine, no gene assigned. PMID 21281499. Closed in the default model.
- L-carnitine + (S)-3-hydroxytetradecanoyl-CoA <=> CoA + 3-Hydroxy-Tetradecanoyl Carnitine in the cytosol. Production of 3-Hydroxytetradecanoylcarnitine, encoded by CPT1A or CPT1C or CPT1B. PMID 15896654.
- 3-Hydroxy-Tetradecanoyl Carnitine [cytosol] => 3-Hydroxy-Tetradecanoyl Carnitine [extracellular]. Transport of 3-Hydroxy-Tetradecanoyl Carnitine into Extra Cellular Space, no gene assigned. PMID 20583174. Closed in the default model.
- L-carnitine + 3-Hydroxy Trans7,10-Hexadecadienoyl Coenzyme A <=> CoA + 3-Hydroxy Trans7,10-Hexadecadienoyl Carnitine in the cytosol. Production of 3-Hydroxy Hexadecadienoyl Carnitine, encoded by CPT1A or CPT1C or CPT1B. PMID 21281499.
- 3-Hydroxy Trans7,10-Hexadecadienoyl Carnitine [cytosol] => 3-Hydroxy Trans7,10-Hexadecadienoyl Carnitine [extracellular]. Excretion of 3-Hydroxy Trans7,10-Hexadecadienoyl Carnitine, no gene assigned. PMID 21281499. Closed in the default model.
- L-carnitine + Hexadecanedioyl Coenzyme A <=> CoA + Hexadecanedioic Acid Mono-L-Carnitine Ester in the cytosol. Production of Hexadecanedioylcarnitine, encoded by CPT1A or CPT1C or CPT1B. PMID 20173117.
- Hexadecanedioic Acid Mono-L-Carnitine Ester [cytosol] => Hexadecanedioic Acid Mono-L-Carnitine Ester [extracellular]. Transport of Hexadecanedioic Acid Mono-L-Carnitine Ester into Extra Cellular Space, no gene assigned. PMID 2064600. Closed in the default model.
- L-carnitine + 3-Hydroxyhexadecanoyl Coenzyme A <=> CoA + 3-Hydroxyhexadecanoylcarnitine in the cytosol. Production of 3-Hydroxyhexadecanoylcarnitinec, encoded by CPT1A or CPT1C or CPT1B. PMID 15794660.
- 3-Hydroxyhexadecanoylcarnitine [cytosol] => 3-Hydroxyhexadecanoylcarnitine [extracellular]. Transport of 3-Hydroxyhexadecanoyl Carnitine into Extra Cellular Space, no gene assigned. PMID 19720082. Closed in the default model.
- L-carnitine + 3-Hydroxyoctadecadienoyl Coenzyme A <=> CoA + 3-Hydroxyoctadecadienoylcarnitine in the cytosol. Production of 3-Hydroxyoctadecadienoylcarnitine, encoded by CPT1A or CPT1C or CPT1B. PMID 15794660.
- 3-Hydroxyoctadecadienoylcarnitine [cytosol] => 3-Hydroxyoctadecadienoylcarnitine [extracellular]. Transport of 3-Hydroxyoctadecadienoyl Carnitine into Extra Cellular Space, no gene assigned. Closed in the default model.
- L-carnitine + (S)-3-Hydroxyoctadecanoyl Coenzyme A <=> CoA + 3-Hydroxyoctadecanoyl Carnitine in the cytosol. Production of 3-Hydroxyoctadecanoylcarnitine, encoded by CPT1A or CPT1C or CPT1B. PMID 7977144.
- 3-Hydroxyoctadecanoyl Carnitine [cytosol] => 3-Hydroxyoctadecanoyl Carnitine [extracellular]. Transport of 3-Hydroxyoctadecanoyl Carnitine into Extra Cellular Space, no gene assigned. PMID 19720082. Closed in the default model.
- L-carnitine + (R)-3-hydroxybutanoyl-CoA <=> CoA + 3-Hydroxy Butyryl Carnitine in the cytosol. Production of 3-Hydroxybytyryl Carnitinec, encoded by CPT1A or CPT1C or CPT1B. PMID 17442642.
- 3-Hydroxy Butyryl Carnitine [cytosol] => 3-Hydroxy Butyryl Carnitine [extracellular]. Transport of 3-Hydroxy Butyryl Carnitine into Extra Cellular Space, no gene assigned. PMID 20157782, 17347912, 11489939. Closed in the default model.
- L-carnitine + isovaleryl-CoA <=> CoA + Isovaleryl Carnitine in the cytosol. Production of Isovalerylcarnitine, encoded by CPT1A or CPT1C or CPT1B. PMID 20807522, 20591710.
- Isovaleryl Carnitine [cytosol] => Isovaleryl Carnitine [extracellular]. Transport of Isovaleryl Carnitine into the Extra Cellular Space, no gene assigned. PMID 19720082. Closed in the default model.
- L-carnitine + tiglyl-CoA <=> CoA + Tiglyl Carnitine in the cytosol. Production of Tiglylcarnitine, encoded by CPT1A or CPT1C or CPT1B. PMID 8930414, 14518824.
- Tiglyl Carnitine [cytosol] => Tiglyl Carnitine [extracellular]. Transport of Tiglyl Carnitine into the Extra Cellular Fluid, no gene assigned. PMID 20157782. Closed in the default model.
- hexanoyl-CoA + L-carnitine <=> CoA + Hexanoyl Carnitine in the cytosol. Production of Hexanoylcarnitine, encoded by CPT1A or CPT1C or CPT1B. PMID 8214594, 8496747, 8491807.
- Hexanoyl Carnitine [cytosol] => Hexanoyl Carnitine [extracellular]. Transport of Hexanoyl Carnitine into the Extra Cellular Fluid, no gene assigned. PMID 19720082. Closed in the default model.
- L-carnitine + Adipoyl Coenzyme A => CoA + Adipoyl Carnitine in the cytosol. Production of Adipoylcarnitine, encoded by CPT1A or CPT1C or CPT1B. Closed in the default model.
- Adipoyl Carnitine [peroxisome] <=> Adipoyl Carnitine [cytosol]. Transport of Adipoyl Carnitine into Cytosol, encoded by SLC25A20. PMID 18264800.
- Adipoyl Carnitine [cytosol] => Adipoyl Carnitine [extracellular]. Transport of Adipoyl Carnitine into the Extra Cellular Fluid, no gene assigned. PMID 19720082. Closed in the default model.
- L-carnitine + Suberyl Coenzyme A => CoA + Suberyl Carnitine in the cytosol. Production of Suberylcarnitine, encoded by CPT1A or CPT1C or CPT1B. Closed in the default model.
- Suberyl Carnitine [cytosol] => Suberyl Carnitine [extracellular]. Transport of Suberyl Carnitine into the Extra Cellular Space, no gene assigned. PMID 6959231. Closed in the default model.
- Suberyl Carnitine [peroxisome] <=> Suberyl Carnitine [cytosol]. Transport of Suberyl Carnitine into Cytosol, encoded by SLC25A20. PMID 18264800.
- L-carnitine + Dodecanedioyl Coenzyme A => CoA + Dodecanedioyl Carnitine in the cytosol. Formation of Dodecanedioyl Carnitine, encoded by CPT1A or CPT1C or CPT1B. PMID 16146704. Closed in the default model.
- Dodecanedioyl Carnitine [cytosol] => Dodecanedioyl Carnitine [extracellular]. Excretion of Dodecanedioyl Carnitine, no gene assigned. PMID 16146704. Closed in the default model.
- Dodecanedioyl Carnitine [peroxisome] <=> Dodecanedioyl Carnitine [cytosol]. Transport of Dodecanedioyl Carnitine into Cytosol, encoded by SLC25A20. PMID 18264800.
- L-carnitine + malonyl-CoA => CoA + Malonyl Carnitine in the cytosol. Malonylcoa->Malonylcarnitine, encoded by CPT1A or CPT1C or CPT1B. PMID 12651823, 18192268. Closed in the default model.
- Malonyl Carnitine [cytosol] => Malonyl Carnitine [extracellular]. Transport of Malonyl Carnitine into Extra Cellular Space, no gene assigned. PMID 19720082. Closed in the default model.
- L-carnitine + succinyl-CoA <=> CoA + Succinyl Carnitine in the cytosol. Succ->C4Dcc, encoded by CPT1A or CPT1C or CPT1B. PMID 15060085.
- Succinyl Carnitine [peroxisome] <=> Succinyl Carnitine [cytosol]. Transport of Succinyl Carnitine into Cytosol, encoded by SLC25A20. PMID 18264800.
- Succinyl Carnitine [cytosol] => Succinyl Carnitine [extracellular]. Transport of Succinyl Carnitine into the Extra Cellular Space, no gene assigned. PMID 9266369. Closed in the default model.
- H+ + L-carnitine + glutaryl-CoA <=> CoA + Glutaryl Carnitine in the cytosol. Production of Glutaryl Carnitine, encoded by CPT1A or CPT1C or CPT1B. PMID 16602100.
- Glutaryl Carnitine [cytosol] => Glutaryl Carnitine [extracellular]. Transport of Glutaryl Carnitine into the Extra Cellular Fluid, no gene assigned. PMID 19720082. Closed in the default model.
- L-carnitine + 3-Hydroxyisovaleryl Coenzyme A <=> CoA + 3-Hydroxy-Isovaleryl Carnitine in the cytosol. (3-Hydroxyisovalerylcoa->3-Hydroxyisovalerylcarnitine), encoded by CPT1A or CPT1C or CPT1B. PMID 8582058.
- 3-Hydroxy-Isovaleryl Carnitine [cytosol] => 3-Hydroxy-Isovaleryl Carnitine [extracellular]. Transport of 3-Hydroxy-Isovaleryl Carnitine into Extra Cellular Space, no gene assigned. PMID 19720082. Closed in the default model.
- L-carnitine + 11-Octadecenoyl Coenzyme A <=> CoA + 11-Octadecenoyl Carnitine in the cytosol. Transport of 11-Octadecenoyl Carnitine into the Mitochondrial Matrix, encoded by CPT1A or CPT1C or CPT1B.
- 11-Octadecenoyl Carnitine [cytosol] <=> 11-Octadecenoyl Carnitine [mitochondria]. Transport of 11-Octadecenoyl Carnitine into the Mitochondrial Matrix, encoded by SLC25A20.
- ATP + CoA + Phytanate <=> AMP + phytanoyl-CoA + PPi in the cytosol. Fatty-Acid- Coenzyme A Ligase (EC 6.2.1.3), encoded by SLC27A2.
- ATP + CoA + butyrate => AMP + butyryl-CoA + PPi in the mitochondria. Fatty-Acid- Coenzyme A Ligase (Butanoate), Mitochondrial (EC 6.2.1.2), encoded by ACSM1. PMID 11470804, 3297476.
- 7 CoA + 7 FAD + 7 H2O + heptadecanoyl-CoA + 7 NAD+ => 7 acetyl-CoA + 7 FADH2 + 7 H+ + 7 NADH + propanoyl-CoA in the mitochondria. Beta Oxidation of Long Chain Fatty Acid (Odd Chain) (EC 1.3.99.3), encoded by ACADM. PMID 2565344.
- 5 CoA + 3 FAD + 5 H2O + linoleoyl-CoA + 5 NAD+ => 5 acetyl-CoA + 3 FADH2 + 5 H+ + 5 NADH + octanoyl-CoA in the mitochondria. Beta Oxidation of Fatty Acid (EC 4.2.1.74), encoded by ACADM or ACADS. Closed in the default model.
- (6Z,9Z)-octadecadienoyl-CoA + 5 CoA + 3 FAD + 5 H2O + 5 NAD+ => 5 acetyl-CoA + 3 FADH2 + 5 H+ + 5 NADH + octanoyl-CoA in the mitochondria. Beta Oxidation of Fatty Acid (EC 4.2.1.74), encoded by ACADM or ACADS. Closed in the default model.
- CoA + eicosanoyl-CoA + FAD + H2O + NAD+ => acetyl-CoA + FADH2 + H+ + NADH + stearoyl-CoA in the mitochondria. Beta Oxidation of Long Chain Fatty Acid (EC 4.2.1.74), encoded by ACADM or ACADS. Closed in the default model.
- CoA + FAD + H2O + NAD+ + stearoyl-CoA => acetyl-CoA + FADH2 + H+ + NADH + palmitoyl-CoA in the mitochondria. Beta Oxidation of Long Chain Fatty Acid (EC 1.3.99.3), encoded by ACADM or ACADS. PMID 2565344, 3035565. Closed in the default model.
- 7 CoA + 7 FAD + 7 H2O + 7 NAD+ + palmitoyl-CoA => 8 acetyl-CoA + 7 FADH2 + 7 H+ + 7 NADH in the mitochondria. Beta Oxidation of Long Chain Fatty Acid (EC 1.3.99.3), encoded by ACADM or ACADS. PMID 2565344, 3035565. Closed in the default model.
- 4 CoA + 4 FAD + 4 H2O + 4 NAD+ + palmitoyl-CoA => 4 acetyl-CoA + 4 FADH2 + 4 H+ + 4 NADH + octanoyl-CoA in the mitochondria. Beta Oxidation of Long Chain Fatty Acid (EC 4.2.1.74), encoded by ACADM or ACADS. Closed in the default model.
- palmitoyl-CoA + ubiquinone => (2E)-hexadecenoyl-CoA + ubiquinol in the mitochondria. Palmitoyl Coenzyme A:Oxygen 2-Oxidoreductase (EC 1.3.99.3), encoded by ACADVL or ACOX3 or ACADL or ACADM or ACOX1. PMID 17603022, 1774065, 3597357, 6240978, 7876265. Closed in the default model.
- CoA + FAD + H2O + NAD+ + palmitoyl-CoA => acetyl-CoA + FADH2 + H+ + myristoyl-CoA + NADH in the mitochondria. Fatty Acid Beta Oxidation (C16->C14), Mitochondrial, encoded by ACADVL and HADHA and HADHB. PMID 20195903, 20490924, 17143551.
- 6 CoA + 6 FAD + 6 H2O + myristoyl-CoA + 6 NAD+ => 7 acetyl-CoA + 6 FADH2 + 6 H+ + 6 NADH in the mitochondria. Beta Oxidation of Long Chain Fatty Acid (EC 1.3.99.3), encoded by ACADM or ACADS. PMID 2565344. Closed in the default model.
- myristoyl-CoA + NADP+ <=> (2E)-tetradecenoyl-CoA + H+ + NADPH in the mitochondria. Trans-Tetradec-2-Enoyl Coenzyme A Reductase (EC 1.3.1.38), encoded by PECR or MECR. PMID 12654921.
- myristoyl-CoA + ubiquinone => (2E)-tetradecenoyl-CoA + ubiquinol in the mitochondria. Acyl-CoA Oxidase (EC 1.3.3.6), encoded by ACOX3 or ACOX1. PMID 17603022, 1774065, 3597357, 6240978, 7876265. Closed in the default model.
- CoA + FAD + H2O + myristoyl-CoA + NAD+ => acetyl-CoA + FADH2 + H+ + lauroyl-CoA + NADH in the mitochondria. Fatty Acid Beta Oxidation (C14->C12), Mitochondrial, encoded by ACADVL and HADHA and HADHB. PMID 20195903, 20490924, 17143551.
- lauroyl-CoA + NADP+ <=> (2E)-dodecenoyl-CoA + H+ + NADPH in the mitochondria. Trans-Dodec-2-Enoyl Coenzyme A Reductase (EC 1.3.1.38), encoded by PECR or MECR. PMID 12654921.
- lauroyl-CoA + ubiquinone => (2E)-dodecenoyl-CoA + ubiquinol in the mitochondria. Acyl-CoA Oxidase (EC 1.3.3.6), encoded by ACOX3 or ACOX1. PMID 17603022, 1774065, 3597357, 6240978, 7876265. Closed in the default model.
- CoA + FAD + H2O + lauroyl-CoA + NAD+ => acetyl-CoA + decanoyl-CoA + FADH2 + H+ + NADH in the mitochondria. Fatty Acid Beta Oxidation (C12->C10), Mitochondrial, encoded by ACADM and ECHS1 and HADH and ACAA2. PMID 20195903, 20490924, 17143551.
- decanoyl-CoA + NADP+ <=> (2E)-decenoyl-CoA + H+ + NADPH in the mitochondria. Trans-Dec-2-Enoyl Coenzyme A Reductase (EC 1.3.1.38), encoded by PECR or MECR. PMID 12654921.
- (2E)-decenoyl-CoA + CoA + H2O + NAD+ => acetyl-CoA + H+ + NADH + octanoyl-CoA in the mitochondria. Fatty Acid Beta Oxidation (C10:1->C8), Mitochondrial, encoded by ECHS1 and HADH and ACAA2. PMID 20195903, 20490924, 17143551.
- decanoyl-CoA + ubiquinone => (2E)-decenoyl-CoA + ubiquinol in the mitochondria. Acyl-CoA Oxidase (EC 1.3.3.6), encoded by ACOX3 or ACOX1. PMID 17603022, 1774065, 3597357, 6240978, 7876265. Closed in the default model.
- decanoyl-CoA + FAD + H2O => (S)-hydroxydecanoyl-CoA + FADH2 in the mitochondria. Fatty Acid Beta Oxidation (C10->Ohc10), Mitochondrial, encoded by ACADM and ECHS1. PMID 1730577, 1912723, 7318031.
- (S)-hydroxydecanoyl-CoA [mitochondria] <=> (S)-hydroxydecanoyl-CoA [cytosol]. Transport of (S)-3-Hydroxydecanoyl Coenzyme A from Mitochondria into the Cytosol, encoded by DBI. PMID 20511713, 11859412, 16908521, 8001684.
- CoA + decanoyl-CoA + FAD + H2O + NAD+ => acetyl-CoA + FADH2 + H+ + NADH + octanoyl-CoA in the mitochondria. Fatty Acid Beta Oxidation (C10->C8), Mitochondrial, encoded by ACADM and ECHS1 and HADH and ACAA2. PMID 20195903, 20490924, 17143551.
- FAD + H2O + lauroyl-CoA => (S)-3-hydroxydodecanoyl-CoA + FADH2 in the mitochondria. Fatty Acid Beta Oxidation (C12->Ohc12), Mitochondrial, encoded by ACADM and ECHS1. PMID 1730577.
- (S)-3-hydroxydodecanoyl-CoA [mitochondria] <=> (S)-3-hydroxydodecanoyl-CoA [cytosol]. Transport of (S)-3-Hydroxydodecanoyl Coenzyme A from Mitochondria into the Cytosol, encoded by DBI. PMID 20511713, 11859412, 16908521, 8001684.
- FAD + H2O + myristoyl-CoA => (S)-3-hydroxytetradecanoyl-CoA + FADH2 in the mitochondria. Fatty Acid Beta Oxidation (C14->C14Oh), Mitochondrial, encoded by ACADVL and HADHA. PMID 11427448.
- (S)-3-hydroxytetradecanoyl-CoA [mitochondria] <=> (S)-3-hydroxytetradecanoyl-CoA [cytosol]. Transport of (S)-3-Hydroxytetradecanoyl Coenzyme A from Mitochondria into the Cytosol, encoded by DBI. PMID 20511713, 11859412, 16908521, 8001684.
- FAD + H2O + palmitoyl-CoA => FADH2 + 3-Hydroxyhexadecanoyl Coenzyme A in the mitochondria. Fatty Acid Beta Oxidation (C16->C16Oh), Mitochondrial, encoded by ACADVL and HADHA. PMID 9510849, 10657369.

Subsystem: Fatty acid oxidation